Sulfur metabolism in Providencia stuartii
Subsystem of 588.252 (emmamglass/ProbioticsAndWomensHealth), a genome-scale metabolic model of Providencia stuartii. It holds 9 reactions and 18 genes.
The model file names no subsystems; reactions are grouped by the subsystem or pathway that their identifiers have in BiGG, VMH, KEGG or MetaCyc, so a group may be only a fragment of its pathway.
Gene identifiers with a prefix, such as pvc:G3341_17315, appear to be sequence matches in KEGG and can belong to other species.

1. dimethyl sulfide:menaquinone oxidoreductase, EC 1.8.5.3
   Methyl sulfide + mql7 + H2O <=> DMSO + Menaquinol  (cytosol)
   Genes: pvc:G3341_17315 or pvc:G3341_08370 or pvc:G3341_17305 or pvc:G3341_17310 or sfe:SFxv_0923 or psi:S70_01960 or sted:SPTER_05150 or pvc:G3341_08365

2. Phosphoadenylyl-Sulfate Reductase (Thioredoxin), EC 1.8.4.8
   3-phosphoadenylylsulfate + trdrd <=> Adenosine 3-5-bisphosphate + Sulfite + H+ + trdox  (cytosol)
   Genes: pvc:G3341_04565

3. alkanesulfonate, reduced-FMN:oxygen oxidoreductase, EC 1.14.14.5
   Alkanesulfonate + O2 + FMNH2 <=> H2O + FMN + Sulfite + RCHO  (cytosol)
   Genes: pam:PANA_1376 or pvc:G3341_09040

4. thiosulfate:cyanide sulfurtranserase, EC 2.8.1.1
   HCN + H2S2O3 <=> Thiocyanate + H+ + Sulfite  (cytosol)
   Genes: pvc:G3341_14705 or pvc:G3341_01080 or frc:KX01_414

5. Sulfite Reductase (Ferredoxin), EC 1.8.7.1
   6 H+ + Sulfite + 6 Reducedferredoxin <=> 3 H2O + H2S + 6 Oxidizedferredoxin  (cytosol)
   Genes: ppn:Palpr_1617

6. hydrogen-sulfide:flavocytochrome c oxidoreductase, EC 1.8.2.3
   2 Cytochrome c3+ + H2S <=> H+ + S + 2 Cytochrome c2+  (cytosol)
   Genes: tao:THIAE_02815

7. thiosulfate:6-decylubiquinone oxidoreductase, EC 1.8.5.2
   Decylubiquinone + 2 H2S2O3 <=> Decylubiquinol + Tetrathionate  (cytosol)
   Genes: clg:Calag_1231

8. 3'-Phospho-5'-Adenylyl Sulfate 3'-Phosphohydrolase, EC 3.1.3.7
   H2O + 3-phosphoadenylylsulfate => Phosphate + APS  (cytosol)
   Genes: pvc:G3341_17915

9. L-Homocysteine Hydrogen-Sulfide-Lyase (Deaminating; 2-Oxobutanoate-Forming), EC 4.4.1.2
   H2O + Homocysteine => NH3 + H+ + 2-Oxobutyrate + H2S  (cytosol)